Aminobenzoate degradation - Pandoraea pnomenusa 3kgm
KEGG pathway ppk00627
Organism: Pandoraea pnomenusa 3kgm (Prokaryotes > Bacteria > Betaproteobacteria > Pandoraea)
The steps and any description are KEGG's general ones. This genome's genes are matched to them by orthology.
Class: Metabolism > Xenobiotics biodegradation and metabolism

[Reactions]
- Anthranilate => Anthraniloyl-CoA. ATP + Anthranilate + CoA <=> AMP + Diphosphate + Anthraniloyl-CoA (R00982, EC 6.2.1.32). Catalysed by 2-aminobenzoate-CoA ligase: U875_07410.
- Anthraniloyl-CoA => 2-Amino-5-oxocyclohex-1-enecarbonyl-CoA. Anthraniloyl-CoA + Oxygen + 2 NADH + 2 H+ <=> 2-Amino-5-oxocyclohex-1-enecarbonyl-CoA + H2O + 2 NAD+ (R03998, EC 1.14.13.40). Catalysed by anthraniloyl-CoA monooxygenase: U875_07390.
- Anthraniloyl-CoA => 2-Amino-5-oxocyclohex-1-enecarbonyl-CoA. Anthraniloyl-CoA + Oxygen + 2 NADPH + 2 H+ <=> 2-Amino-5-oxocyclohex-1-enecarbonyl-CoA + H2O + 2 NADP+ (R03999, EC 1.14.13.40). Catalysed by anthraniloyl-CoA monooxygenase: U875_07390.
- Benzoyl phosphate => Benzoate. Benzoyl phosphate + H2O <=> Benzoate + Orthophosphate (R01421, EC 3.6.1.7). Catalysed by acylphosphatase: U875_01130, U875_10610.
- Benzoate => Benzoyl-CoA. ATP + Benzoate + CoA <=> AMP + Diphosphate + Benzoyl-CoA (R01422, EC 6.2.1.25). Catalysed by benzoate-CoA ligase: U875_06765.
- 4-Hydroxy-3-methoxy-benzaldehyde => Vanillate. 4-Hydroxy-3-methoxy-benzaldehyde + NAD+ + H2O <=> Vanillate + NADH + H+ (R05699, EC 1.2.1.67). Catalysed by vanillin dehydrogenase: U875_18595.
- Vanillate => 3,4-Dihydroxybenzoate. Vanillate + Oxygen + NADH + H+ <=> 3,4-Dihydroxybenzoate + NAD+ + H2O + Formaldehyde (R05274, EC 1.14.13.82). Catalysed by vanillate monooxygenase: U875_22470; vanillate monooxygenase ferredoxin subunit: U875_22475.
- 4-Hydroxybenzaldehyde => 4-Hydroxybenzoate. 4-Hydroxybenzaldehyde + NAD+ + H2O <=> 4-Hydroxybenzoate + NADH + H+ (R01293, EC 1.2.1.28). Catalysed by benzaldehyde dehydrogenase (NAD): U875_22485.
- (S)-4-Hydroxymandelate => 4-Hydroxyphenylglyoxylate. (S)-4-Hydroxymandelate + Acceptor <=> 4-Hydroxyphenylglyoxylate + Reduced acceptor (R04160, EC 1.1.99.31). Catalysed by (S)-mandelate dehydrogenase: U875_17400.
- 4-Hydroxyphenylglyoxylate => 4-Hydroxybenzaldehyde. 4-Hydroxyphenylglyoxylate <=> 4-Hydroxybenzaldehyde + CO2 (R02672, EC 4.1.1.7). Catalysed by benzoylformate decarboxylase: U875_22490.
- Links Ferulate and Feruloyl-CoA. Ferulate + CoA + ATP <=> Feruloyl-CoA + Products of ATP breakdown (R05744, EC 6.2.1.34). Catalysed by trans-feruloyl-CoA synthase: U875_11035, U875_18590.
- (S)-Mandelate => alpha-Oxo-benzeneacetic acid. (S)-Mandelate + FMN <=> alpha-Oxo-benzeneacetic acid + Reduced FMN (R07664, EC 1.1.99.31). Catalysed by (S)-mandelate dehydrogenase: U875_17400.
- alpha-Oxo-benzeneacetic acid => Benzaldehyde. alpha-Oxo-benzeneacetic acid <=> Benzaldehyde + CO2 (R01764, EC 4.1.1.7). Catalysed by benzoylformate decarboxylase: U875_22490.
- Benzaldehyde => Benzoate. Benzaldehyde + NAD+ + H2O <=> Benzoate + NADH + H+ (R01419, EC 1.2.1.28). Catalysed by benzaldehyde dehydrogenase (NAD): U875_22485.
- Phenol => 4-Hydroxybenzoate. 4-Hydroxybenzoate <=> Phenol + CO2 (R01238, EC 4.1.1.61). Catalysed by flavin prenyltransferase: U875_01200.
- Nitrobenzene => Catechol. Nitrobenzene + Oxygen + NADH + H+ <=> Catechol + Nitrite + NAD+ (R07706, EC 1.14.12.23). Catalysed by naphthalene 1,2-dioxygenase ferredoxin component: U875_04305; naphthalene 1,2-dioxygenase ferredoxin reductase component: U875_04290.
- Crotonoyl-CoA => (S)-3-Hydroxybutanoyl-CoA. (S)-3-Hydroxybutanoyl-CoA <=> Crotonoyl-CoA + H2O (R03026, EC 4.2.1.17). Catalysed by enoyl-CoA hydratase: U875_01425.
- Benzamide => Benzoate. Benzamide + H2O <=> Benzoate + Ammonia (R05590, EC 3.5.1.4). Catalysed by amidase: U875_06375, U875_11445.
- Links 4-Nitrobenzoate and 4-Hydroxylaminobenzoate. 4-Nitrobenzoate + 2 NADPH + 2 H+ <=> 4-Hydroxylaminobenzoate + 2 NADP+ + H2O (R13557, EC 1.7.1.-). Catalysed by 4-nitrobenzoate reductase: U875_26300.

[Other genes on the map]
- U875_18600: p-hydroxycinnamoyl CoA hydratase/lyase [K18383; EC 4.1.2.61]
